Mergem of Model Exported from COBRA Toolbox translated to bigg (mergem v1.1.0) (felipeg210303/GEMcompare): Lipids
Organism: an organism or community that the file does not name
11 reactions and 1 gene.
The model file names no subsystems; reactions are grouped by the subsystem or pathway that their identifiers have in BiGG, VMH, KEGG or MetaCyc, so a group may be only a fragment of its pathway.

- ATP + L-Lysine + 0.01 Phosphatidylglycerol B subtils → AMP + H+ + 0.01 Lysylphophatidylglycerol + Diphosphate in the cytoplasm. Lysylphosphatidylglycerol synthesis, encoded by GAP.
- 0.01 1 2 diacyl sn glycerol 3 phosphate + H2O → 0.01 1 2 diacylglycerol + Phosphate in the cytoplasm. Phosphatidic acid phosphatase, encoded by GAP.
- Acetyl-CoA + 17 H+ + 6 Malonyl CoA + 12 NADPH → 6 CO2 + 7 CoA + 5 H2O + 12 NADP+ + Tetradecanoate (n-C14:0) in the cytoplasm. B-ketoacyl synthetase (n-C14:0) (EC 2.3.1.41), no gene assigned.
- Acetyl-CoA + Decanoyl CoA ⇌ 3-Oxododecanoyl-CoA + CoA in the cytoplasm. Acetyl CoA C acyltransferase  decanoyl CoA (EC 2.3.1.16), no gene assigned.
- ATP + CoA + Fatty acid (Iso-C15:0) → AMP + Iso C150 CoA + Diphosphate in the cytoplasm. Fatty acid  CoA ligase  Iso C150, no gene assigned.
- ATP + CoA + Fatty acid (Iso-C17:0) → AMP + Iso C170 CoA + Diphosphate in the cytoplasm. Fatty acid  CoA ligase  Iso C170, no gene assigned.
- (S)-3-Hydroxydodecanoyl-CoA ⇌ H2O + Trans Dodec 2 enoyl CoA in the cytoplasm. 3 hydroxyacyl CoA dehydratase  3 hydroxydodecanoyl CoA (EC 4.2.1.17, 4.2.1.74), no gene assigned.
- 0.01 1 2 diacyl sn glycerol 3 phosphate + CTP + H+ → 0.01 CDPdiacylglycerol B subtilis + Diphosphate in the cytoplasm. Phosphatidate cytidylyltransferase, no gene assigned.
- 0.01 CDPdiacylglycerol B subtilis + Glycerol 3-phosphate → CMP + H+ + 0.01 Phosphatidylglycerophosphate B subtilis in the cytoplasm. CDPdiacylglycerolsn glycerol 3 phosphate 3 phosphatidyltransferase, no gene assigned.
- 0.01 Phosphatidylserine B subtilis → CO2 + 0.01 Phosphatidylethanolamine B subtilis in the cytoplasm. Phosphatidylserine decarboxylase, no gene assigned.
- ATP + CoA + Fatty acid (iso-C16:0) → AMP + Iso C160 CoA + Diphosphate in the cytoplasm. Fatty acid  CoA ligase  Iso C160, no gene assigned.